TCA cycle VI (Helicobacter) in an organism or community that the file does not name
Subsystem of filtered-Reactions.tbl (DriesClose/Validation-PaRMMoSaHN), a genome-scale metabolic model of an organism or community that the file does not name. It holds 8 reactions and 2 genes.

- Citrate <=> Isocitrate in the cytosol. citrate hydroxymutase (EC 4.2.1.3, 4.2.1.4), encoded by NOEMGP_00490 or NOEMGP_01900. KEGG R01324; MetaNetX MNXR95384.
- Isocitrate <=> H2O + cis-Aconitate in the cytosol. isocitrate hydro-lyase (cis-aconitate-forming) (EC 4.2.1.3, 4.2.1.4), encoded by NOEMGP_00490 or NOEMGP_01900. KEGG R01900; MetaNetX MNXR95387.
- Citrate <=> H2O + cis-Aconitate in the cytosol. citrate hydro-lyase (cis-aconitate-forming) (EC 4.2.1.3, 4.2.1.4), encoded by NOEMGP_00490 or NOEMGP_01900. KEGG R01325; MetaNetX MNXR95386.
- D-threo-Isocitric acid <=> H2O + cis-Aconitate in the cytosol. isocitrate hydro-lyase (cis-aconitate-forming) (EC 4.2.1.3, 4.2.1.4), encoded by NOEMGP_00490 or NOEMGP_01900.
- D-erythro-Isocitric acid <=> H2O + cis-Aconitate in the cytosol. isocitrate hydro-lyase (cis-aconitate-forming) (EC 4.2.1.3, 4.2.1.4), encoded by NOEMGP_00490 or NOEMGP_01900.
- Citrate <=> D-threo-Isocitric acid in the cytosol. citrate hydroxymutase (EC 4.2.1.3, 4.2.1.4), encoded by NOEMGP_00490 or NOEMGP_01900.
- Citrate <=> D-erythro-Isocitric acid in the cytosol. citrate hydroxymutase (EC 4.2.1.3, 4.2.1.4), encoded by NOEMGP_00490 or NOEMGP_01900.
- CO2 + H+ + Succinyl-CoA + 2 Reducedferredoxin <=> 2-Oxoglutarate + CoA + 2 Oxidizedferredoxin in the cytosol. 2-oxoglutarate synthase (EC 1.2.7.3, 1.2.7.9), no gene assigned.